AGORA2 Enterococcus faecium UAA716: genome-scale metabolic model of Enterococcus faecium UAA716 (version 2.01)
AGORA2 reconstructs the metabolism of human-associated microbes: drafts from KBase/ModelSEED refined with the DEMETER pipeline (Heinken et al. 2023, PMID 36658342).

The model has 1060 reactions, 942 metabolites and 723 genes. Metabolites by compartment: cytosol 793, extracellular space 149.

Subsystems (reactions, genes):
- Exchange/demand reaction: 162, 113
- Transport, extracellular: 154, 176
- Glycerophospholipid metabolism: 112, 19
- Fatty acid synthesis: 101, 6
- Cell wall biosynthesis: 57, 25
- Nucleotide interconversion: 57, 32
- Glycolysis/gluconeogenesis: 29, 41
- Pentose phosphate pathway: 25, 23
- Pyrimidine synthesis: 22, 16
- Ubiquinone and other terpenoid-quinone biosynthesis: 19, 2
- Pyruvate metabolism: 18, 20
- Peptide metabolism: 18, 3
- Arginine and proline metabolism: 12, 12
- Aminosugar metabolism: 12, 13
- Methionine and cysteine metabolism: 12, 19
- Terpenoid backbone biosynthesis: 12, 5
- Fructose and mannose metabolism: 12, 12
- Pentose and glucuronate interconversions: 11, 10
- Purine synthesis: 11, 12
- Phenylalanine metabolism: 11, 14
- Folate metabolism: 11, 12
- NAD metabolism: 10, 8
- CoA synthesis: 9, 10
- Starch and sucrose metabolism: 9, 9
- Glycine, serine, alanine, and threonine metabolism: 8, 9
- Lysine metabolism: 7, 6
- Purine catabolism: 7, 6
- Valine, leucine, and isoleucine metabolism: 7, 4
- Plant polysaccharide degradation: 7, 3
- Pyrimidine catabolism: 7, 6
- Vitamin B12 metabolism: 6, 0
- Alanine and aspartate metabolism: 6, 8
- Glutamate metabolism: 6, 6
- Galactose metabolism: 6, 9
- Tyrosine metabolism: 5, 8
- Squalene and cholesterol synthesis: 5, 5
- Citric acid cycle: 5, 5
- Thiamine metabolism: 5, 6
- Propanoate metabolism: 4, 4
- Nucleotide salvage pathway: 4, 5
- Glutathione metabolism: 4, 5
- Drug metabolism: 4, 2
- Cholesterol metabolism: 4, 4
- Vitamin B6 metabolism: 4, 5
- Vitamin B2 metabolism: 4, 7
- Bile acid metabolism: 4, 2
- Reactions with no subsystem: 3, 5
- Glyoxylate and dicarboxylate metabolism: 3, 2
- Inositol phosphate metabolism: 3, 1
- Benzoate degradation: 2, 2
- Butanoate metabolism: 2, 1
- Fatty acid oxidation: 2, 3
- Nucleotide sugar metabolism: 2, 3
- Urea cycle: 2, 1
- ROS detoxification: 2, 2
- Biotin metabolism: 1, 3
- Heme synthesis: 1, 1
- Heparan sulfate degradation: 1, 2
- tRNA Charging: 1, 1
- Miscellaneous: 1, 0
- Selenoamino acid metabolism: 1, 1
- Biosynthesis of siderophore group nonribosomal peptides: 1, 2
- Aminophosphonate metabolism: 1, 1
- Oxidative phosphorylation: 1, 1
- Lipoate metabolism: 1, 1
- Lipopolysaccharide biosynthesis: 1, 1
- Others: 1, 1
- Sulfur metabolism: 1, 2
- Unassigned: 1, 3